A KEGG organism pathway
Organism: Serratia sp. FS14 (Prokaryotes > Bacteria > Enterobacteria > Serratia)
Projected from a reference pathway through KEGG orthologs, so not all of it need apply to this organism.

Reaction sequence 1:
Step 1: Phosphoenolpyruvate + CO2 => Oxaloacetate. Orthophosphate + Oxaloacetate <=> H2O + Phosphoenolpyruvate + CO2 (R00345, EC 4.1.1.31). Catalysed by phosphoenolpyruvate carboxylase: L085_03845.
Step 2: Oxaloacetate => (S)-Malate. (S)-Malate + NAD+ <=> Oxaloacetate + NADH + H+ (R00342, EC 1.1.1.37). Catalysed by malate dehydrogenase: L085_02030, L085_06315.

Reaction sequence 2 (genes listed for only part of it):
Step 1: CO2 + D-Ribulose 1,5-bisphosphate => 3-Phospho-D-glycerate. Reaction R00024. No gene is listed for this step.
Step 2: 3-Phospho-D-glycerate => 3-Phospho-D-glyceroyl phosphate. ATP + 3-Phospho-D-glycerate <=> ADP + 3-Phospho-D-glyceroyl phosphate (R01512, EC 2.7.2.3). Catalysed by phosphoglycerate kinase: pgk (L085_08260).
Step 3: 3-Phospho-D-glyceroyl phosphate => D-Glyceraldehyde 3-phosphate. D-Glyceraldehyde 3-phosphate + Orthophosphate + NAD+ <=> 3-Phospho-D-glyceroyl phosphate + NADH + H+ (R01061, EC 1.2.1.12). Catalysed by glyceraldehyde 3-phosphate dehydrogenase (phosphorylating): L085_12755, gapA (L085_15105).
Step 4: D-Glyceraldehyde 3-phosphate <=> Glycerone phosphate (R01015, EC 5.3.1.1). Catalysed by triosephosphate isomerase (TIM): tpiA (L085_03960).
Step 5: D-Glyceraldehyde 3-phosphate + Glycerone phosphate => D-Fructose 1,6-bisphosphate. D-Fructose 1,6-bisphosphate <=> Glycerone phosphate + D-Glyceraldehyde 3-phosphate (R01068, EC 4.1.2.13). Catalysed by fructose-bisphosphate aldolase, class II: L085_08265; fructose-bisphosphate aldolase, class I: L085_10235.
Step 6: D-Fructose 1,6-bisphosphate => D-Fructose 6-phosphate. D-Fructose 1,6-bisphosphate + H2O <=> D-Fructose 6-phosphate + Orthophosphate (R00762, EC 3.1.3.11). Catalysed by fructose-1,6-bisphosphatase II: glpX (L085_03925); fructose-1,6-bisphosphatase I: L085_02055.
Step 7: D-Fructose 6-phosphate + D-Glyceraldehyde 3-phosphate <=> D-Erythrose 4-phosphate + D-Xylulose 5-phosphate (R01067, EC 2.2.1.1). Catalysed by transketolase: L085_08185, L085_10670, L085_11540, L085_11545.
Step 8: D-Erythrose 4-phosphate + Glycerone phosphate => Sedoheptulose 1,7-bisphosphate. Sedoheptulose 1,7-bisphosphate <=> Glycerone phosphate + D-Erythrose 4-phosphate (R01829, EC 4.1.2.13). Catalysed by fructose-bisphosphate aldolase, class II: L085_08265; fructose-bisphosphate aldolase, class I: L085_10235.
Step 9: From the product of step 7: D-Erythrose 4-phosphate + D-Fructose 6-phosphate => Sedoheptulose 7-phosphate + D-Glyceraldehyde 3-phosphate. Sedoheptulose 7-phosphate + D-Glyceraldehyde 3-phosphate <=> D-Erythrose 4-phosphate + D-Fructose 6-phosphate (R08575, EC 2.2.1.2). Catalysed by transaldolase: L085_00860.
Step 10: From the product of step 8: Sedoheptulose 1,7-bisphosphate => Sedoheptulose 7-phosphate. Reaction R01845. No gene is listed for this step.
Step 11: Sedoheptulose 7-phosphate + D-Glyceraldehyde 3-phosphate <=> D-Ribose 5-phosphate + D-Xylulose 5-phosphate (R01641, EC 2.2.1.1). Catalysed by transketolase: L085_08185, L085_10670, L085_11540, L085_11545.
Step 12: D-Ribose 5-phosphate <=> D-Ribulose 5-phosphate (R01056, EC 5.3.1.6). Catalysed by ribose 5-phosphate isomerase A: L085_08320; ribose 5-phosphate isomerase B: L085_10685.
Step 13: From the product of step 11: D-Xylulose 5-phosphate => D-Ribulose 5-phosphate. D-Ribulose 5-phosphate <=> D-Xylulose 5-phosphate (R01529, EC 5.1.3.1). Catalysed by ribulose-phosphate 3-epimerase: L085_03040.
Step 14: D-Ribulose 5-phosphate => D-Ribulose 1,5-bisphosphate. ATP + D-Ribulose 5-phosphate <=> ADP + D-Ribulose 1,5-bisphosphate (R01523, EC 2.7.1.19). Catalysed by phosphoribulokinase: L085_02915.

Further reactions:
Oxaloacetate => Phosphoenolpyruvate. ATP + Oxaloacetate <=> ADP + Phosphoenolpyruvate + CO2 (R00341, EC 4.1.1.49). Catalysed by phosphoenolpyruvate carboxykinase (ATP): L085_03120, L085_18205.
(S)-Malate <=> Pyruvate + CO2. (S)-Malate + NADP+ <=> Pyruvate + CO2 + NADPH + H+ (R00216, EC 1.1.1.40). Catalysed by malate dehydrogenase (oxaloacetate-decarboxylating)(NADP+): L085_10755.

Compounds on the reference map, across all species:
H2O; CO2; Pyruvate; Oxaloacetate; L-Alanine; L-Aspartate; Phosphoenolpyruvate; D-Fructose 6-phosphate; Glycerone phosphate; D-Ribose 5-phosphate; D-Glyceraldehyde 3-phosphate; (S)-Malate; 3-Phospho-D-glycerate; D-Ribulose 5-phosphate; D-Xylulose 5-phosphate; 3-Phospho-D-glyceroyl phosphate; D-Erythrose 4-phosphate; D-Fructose 1,6-bisphosphate; Sedoheptulose 1,7-bisphosphate; D-Ribulose 1,5-bisphosphate; Sedoheptulose 7-phosphate

The pathway described above: Carbon fixation in photosynthetic organisms - Serratia sp. FS14
KEGG pathway serf00710
Class: Metabolism > Energy metabolism

Modules complete in this genome:
CAM (Crassulacean acid metabolism), dark (M00168)

Related pathways:
Glycolysis / Gluconeogenesis; Phenylalanine, tyrosine and tryptophan biosynthesis; Glyoxylate and dicarboxylate metabolism; Other carbon fixation pathways
